Pathway: Non-homologous end-joining - Diaphorobacter sp. JS3051
KEGG pathway dis03450
Organism: Diaphorobacter sp. JS3051 (Prokaryotes > Bacteria > Betaproteobacteria > Diaphorobacter)
Genes are placed on KEGG's reference pathway by orthology. The organism may not use every step.
Only part of this genome's gene assignments is listed here.
Class: Genetic Information Processing > Replication and repair

Nonhomologous end joining (NHEJ) eliminates DNA double-strand breaks (DSBs) by direct ligation. NHEJ involves binding of the KU heterodimer to double-stranded DNA ends, recruitment of DNA-PKcs (MRX complex in yeast), processing of ends, and recruitment of the DNA ligase IV (LIG4)-XRCC4 complex, which brings about ligation. A recent study shows that bacteria accomplish NHEJ using just two proteins (Ku and DNA ligase), whereas eukaryotes require many factors. NHEJ repairs DSBs at all stages of the cell cycle, bringing about the ligation of two DNA DSBs without the need for sequence homology, and so is error-prone.

Genes:
ligD (I3K84_06230): bifunctional non-homologous end joining protein LigD [K01971; EC 6.5.1.1]
